SRR9219863.asm1 (Gibbons-Lab/2021_microbiome_course_data): Nitrogen metabolism
Organism: an organism or community that the file does not name
27 reactions and 35 genes.
The model file names no subsystems; reactions are grouped by the subsystem or pathway that their identifiers have in BiGG, VMH, KEGG or MetaCyc, so a group may be only a fragment of its pathway.

1. 4-(2-Aminoethyl)-1,2-benzenediol:oxygen oxidoreductase(deaminating)(flavin-containing) (42A12BOOXpp), EC 1.4.3.21, 1.4.3.4, 1.4.9.2, 1.4.99.4
   Dopamine + H2O + O2 -> 3,4-Dihydroxyphenylacetaldehyde + Hydrogen peroxide + Ammonium  (periplasm)
   Genes: k141_398_19

2. Allantoinase (ALLTN), EC 3.5.2.5
   Allantoin + H2O -> Allantoate + H+  (cytosol)
   Genes: k141_949_37 or k141_975_11

3. Allantoate amidinohydrolase (ALLTAMH2)
   Allantoate + H2O + 2 H+ -> CO2 + Ammonium + S-ureidoglycine  (cytosol)
   Genes: k141_975_7

4. Ureidoglycine aminohydrolase (UGCIAMH)
   H2O + S-ureidoglycine -> Ammonium + (-)-Ureidoglycolate  (cytosol)
   Genes: k141_975_8

5. Ureidoglycolate hydrolase (UGLYCH), EC 3.5.1.116, 3.5.3.19
   H2O + 2 H+ + (-)-Ureidoglycolate -> CO2 + Glyoxylate + 2 Ammonium  (cytosol)
   Genes: k141_975_17

6. Carbamate kinase (CBMKr), EC 2.7.2.2
   ATP + CO2 + Ammonium <-> ADP + Carbamoyl phosphate + 2 H+  (cytosol)
   Genes: k141_766_49 or k141_949_38 or k141_975_2

7. Cyanate aminohydrolase (CYNTAH), EC 4.2.1.104
   Cyanate + 3 H+ + Bicarbonate -> 2 CO2 + Ammonium  (cytosol)
   Genes: k141_766_28

8. Carboxylic acid dissociation (H2CO3D)
   CO2 + H2O <-> Carbonic acid  (cytosol)
   Genes: k141_766_29

9. NADH:flavorubredoxin oxidoreductase (NHFRBO), EC 1.7.1.14
   H+ + Nicotinamide adenine dinucleotide - reduced + 2 Nitric oxide -> H2O + Nitrous oxide + Nicotinamide adenine dinucleotide  (cytosol)
   Genes: k141_212_52 and k141_212_53

10. Nitrate reductase (Ubiquinol-8) (NO3R1bpp)
   Nitrate [periplasm] + Ubiquinol-8 [cytosol] -> H2O [periplasm] + Nitrite [periplasm] + Ubiquinone-8 [cytosol]
   Genes: (k141_1164_151 and k141_1164_152 and k141_1164_155) or (k141_1164_151 and k141_1164_152 and k141_1164_153 and k141_1164_154 and k141_1164_155)

11. Nitrite Reductase (Ubiquinole-8, periplasm) (NTRIR3pp)
   2 H+ [periplasm] + Nitrite [periplasm] + 3 Ubiquinol-8 [cytosol] -> 2 H2O [periplasm] + Ammonium [periplasm] + 3 Ubiquinone-8 [cytosol]
   Genes: (k141_887_64 and k141_887_65 and k141_887_67) or (k141_887_64 and k141_887_65 and k141_887_66 and k141_887_67)

12. Nitrite Reductase (Menaquinole-8, periplasm) (NTRIR4pp)
   2 H+ [periplasm] + 3 Menaquinol 8 [cytosol] + Nitrite [periplasm] -> 2 H2O [periplasm] + 3 Menaquinone 8 [cytosol] + Ammonium [periplasm]
   Genes: (k141_887_64 and k141_887_65 and k141_887_67) or (k141_887_64 and k141_887_65 and k141_887_66 and k141_887_67)

13. Nitrate reductase (Menaquinol-8) (periplasm) (NO3R2bpp), EC 1.7.99.4
   Menaquinol 8 [cytosol] + Nitrate [periplasm] -> H2O [periplasm] + Menaquinone 8 [cytosol] + Nitrite [periplasm]
   Genes: (k141_1164_151 and k141_1164_152 and k141_1164_155) or (k141_1164_151 and k141_1164_152 and k141_1164_155 and k141_1164_156)

14. Nitric oxide dioxygenase (NODOx), EC 1.14.12.17
   Nicotinamide adenine dinucleotide - reduced + 2 Nitric oxide + 2 O2 -> H+ + Nicotinamide adenine dinucleotide + 2 Nitrate  (cytosol)
   Genes: k141_1216_11

15. Ferredoxin-nitrate reductase (NAR_syn), EC 1.7.7.2
   2 Reduced ferredoxin + 2 H+ + Nitrate -> 2 Oxidized ferredoxin + H2O + Nitrite  (cytosol)
   Genes: k141_197_20

16. Nitrite Reductase (NADPH) (NTRIR2y), EC 1.7.1.4
   5 H+ + 3 Nicotinamide adenine dinucleotide phosphate - reduced + Nitrite -> 2 H2O + 3 Nicotinamide adenine dinucleotide phosphate + Ammonium  (cytosol)
   Genes: k141_434_28

17. Nitrite reductase (NADH) (NTRIRx)
   4 H+ + 3 Nicotinamide adenine dinucleotide - reduced + Nitrite -> H2O + 3 Nicotinamide adenine dinucleotide + Ammonium hydroxide  (cytosol)
   Genes: k141_434_28

18. Nitrite reductase (NADPH) (NTRIRy), EC 1.7.1.4
   4 H+ + 3 Nicotinamide adenine dinucleotide phosphate - reduced + Nitrite -> H2O + 3 Nicotinamide adenine dinucleotide phosphate + Ammonium hydroxide  (cytosol)
   Genes: k141_434_28

19. Nitrate reductase (NADH) (NITR), EC 1.7.1.1, 1.7.1.2
   H+ + Nicotinamide adenine dinucleotide - reduced + Nitrate -> H2O + Nicotinamide adenine dinucleotide + Nitrite  (cytosol)
   Genes: k141_212_109 or k141_677_128

20. Nitrate reductase (Cytochrome c) periplasmic (NO3R3pp)
   2 Ferrocytochrome C [cytosol] + 4 H+ [cytosol] + Nitrate [cytosol] -> 2 Ferricytochrome c [cytosol] + H2O [cytosol] + 2 H+ [periplasm] + Nitrite [cytosol]
   Genes: (k141_1275_47 and k141_1275_48) or (k141_1275_47 and k141_1275_48 and k141_1275_50)

21. Nitric oxide dioxygenase (NODOy), EC 1.14.12.17
   Nicotinamide adenine dinucleotide phosphate - reduced + 2 Nitric oxide + 2 O2 -> H+ + Nicotinamide adenine dinucleotide phosphate + 2 Nitrate  (cytosol)
   Genes: k141_1216_11

22. Phenethylamine oxidase (PEAMNOpp), EC 1.4.3.21, 1.4.3.22, 1.4.3.4, 1.4.3.6
   H2O + O2 + Phenethylamine -> Hydrogen peroxide + Ammonium + Phenylacetaldehyde  (periplasm)
   Genes: k141_398_19

23. Tyramine:oxygen oxidoreductase(deaminating)(flavin-containing) (periplasm) (TYROXDApp), EC 1.4.3.21, 1.4.3.22, 1.4.3.4, 1.4.9.2, 1.4.99.4
   H2O + O2 + Tyramine -> 4-Hydroxyphenylacetaldehyde + Hydrogen peroxide + Ammonium  (periplasm)
   Genes: k141_398_19

24. Urea carboxylase (UREASE), EC 6.3.4.6
   ATP + Bicarbonate + Urea <-> ADP + Allophanate + H+ + Phosphate  (cytosol)
   Genes: k141_1376_47

25. Allophanate hydrolase (ALPHNH), EC 3.5.1.54
   Allophanate + H2O + 3 H+ -> 2 CO2 + 2 Ammonium  (cytosol)
   Genes: k141_1376_47 or k141_1376_48 or (k141_1376_47 and k141_1376_48)

26. Glutamate dehydrogenase (NAD) (GDH1), EC 1.4.1.2, 1.4.1.3, 1.4.1.4
   L-Glutamate + H2O + Nicotinamide adenine dinucleotide <-> 2-Oxoglutarate + 2 H+ + Nicotinamide adenine dinucleotide - reduced + Ammonia  (cytosol)
   Genes: k141_1227_137

27. L-glutamate ferredoxin oxidoreductase (GLMS_syn), EC 1.4.7.1
   2-Oxoglutarate + 2 Reduced ferredoxin + L-Glutamine + 2 H+ -> 2 Oxidized ferredoxin + 2 L-Glutamate  (cytosol)
   Genes: k141_1079_239